One subsystem of EMBL GEMs Borreliella bissettii DN127, a genome-scale metabolic model of Borreliella bissettii DN127: 21 reactions and 2 genes.
The model file names no subsystems; reactions are grouped by the subsystem or pathway that their identifiers have in BiGG, VMH, KEGG or MetaCyc, so a group may be only a fragment of its pathway.

1. Acetyl-CoA C-acetyltransferase, EC 2.3.1.9
   2 Acetyl-CoA ⇌ Acetoacetyl-CoA + CoA  (cytosol)
   Genes: WP_014023366.1

2. 3-hydroxyacyl-CoA dehydrogenase (acetoacetyl-CoA), EC 1.1.1.35
   Acetoacetyl-CoA + H+ + NADH ⇌ (S)-3-Hydroxybutanoyl-CoA + NAD+  (cytosol)

3. 3-hydroxyacyl-CoA dehydrogenase (acetoacetyl-CoA), EC 1.1.1.35
   (S)-3-Hydroxybutanoyl-CoA + NAD+ → Acetoacetyl-CoA + H+ + NADH  (cytosol)
   Genes: WP_014023894.1

4. Acetyl-CoA C-acyltransferase (butanoyl-CoA) (r), EC 2.3.1.9
   Acetyl-CoA + Butanoyl-CoA ⇌ 3-Oxohexanoyl-CoA + CoA  (cytosol)
   Genes: WP_014023366.1

5. 3-hydroxyacyl-CoA dehydrogenase (3-oxohexanoyl-CoA), EC 1.1.1.35
   3-Oxohexanoyl-CoA + H+ + NADH ⇌ (S)-3-Hydroxyhexanoyl-CoA + NAD+  (cytosol)

6. 3-hydroxyacyl-CoA dehydrogenase (3-oxohexanoyl-CoA), EC 1.1.1.35
   (S)-3-Hydroxyhexanoyl-CoA + NAD+ → 3-Oxohexanoyl-CoA + H+ + NADH  (cytosol)
   Genes: WP_014023894.1

7. 3-cis-2-trans-enoyl-CoA isomerase, EC 5.3.3.8
   Tetradecenoyl-CoA (n-C14:1CoA) ⇌ Trans-Tetradec-2-enoyl-CoA  (cytosol)
   Genes: WP_014023894.1

8. 3-cis-2-trans-enoyl-CoA isomerase, EC 5.3.3.8
   Hexadecenoyl-CoA (n-C16:1CoA) ⇌ Trans-Hexadec-2-enoyl-CoA  (cytosol)
   Genes: WP_014023894.1

9. 3-cis-2-trans-enoyl-CoA isomerase, EC 5.3.3.8
   Octadecenoyl-CoA (n-C18:1CoA) ⇌ Trans-Octadec-2-enoyl-CoA  (cytosol)
   Genes: WP_014023894.1

10. 3-hydroxyacyl-CoA dehydrogenase (3-oxooctanoyl-CoA), EC 1.1.1.35
   3-Oxooctanoyl-CoA + H+ + NADH ⇌ (S)-3-Hydroxyoctanoyl-CoA + NAD+  (cytosol)

11. 3-hydroxyacyl-CoA dehydrogenase (3-oxooctanoyl-CoA), EC 1.1.1.35
   (S)-3-Hydroxyoctanoyl-CoA + NAD+ → 3-Oxooctanoyl-CoA + H+ + NADH  (cytosol)
   Genes: WP_014023894.1

12. 3-hydroxyacyl-CoA dehydrogenase (3-oxodecanoyl-CoA), EC 1.1.1.35
   3-Oxodecanoyl-CoA + H+ + NADH ⇌ (S)-3-Hydroxydecanoyl-CoA + NAD+  (cytosol)

13. 3-hydroxyacyl-CoA dehydrogenase (3-oxodecanoyl-CoA), EC 1.1.1.35
   (S)-3-Hydroxydecanoyl-CoA + NAD+ → 3-Oxodecanoyl-CoA + H+ + NADH  (cytosol)
   Genes: WP_014023894.1

14. 3-hydroxyacyl-CoA dehydrogenase (3-oxododecanoyl-CoA), EC 1.1.1.35
   3-Oxododecanoyl-CoA + H+ + NADH ⇌ (S)-3-Hydroxydodecanoyl-CoA + NAD+  (cytosol)

15. 3-hydroxyacyl-CoA dehydrogenase (3-oxododecanoyl-CoA), EC 1.1.1.35
   (S)-3-Hydroxydodecanoyl-CoA + NAD+ → 3-Oxododecanoyl-CoA + H+ + NADH  (cytosol)
   Genes: WP_014023894.1

16. 3-hydroxyacyl-CoA dehydrogenase (3-oxotetradecanoyl-CoA), EC 1.1.1.35
   3-Oxotetradecanoyl-CoA + H+ + NADH ⇌ (S)-3-Hydroxytetradecanoyl-CoA + NAD+  (cytosol)

17. 3-hydroxyacyl-CoA dehydrogenase (3-oxotetradecanoyl-CoA), EC 1.1.1.35
   (S)-3-Hydroxytetradecanoyl-CoA + NAD+ → 3-Oxotetradecanoyl-CoA + H+ + NADH  (cytosol)
   Genes: WP_014023894.1

18. 3-hydroxyacyl-CoA dehydrogenase (3-oxohexadecanoyl-CoA), EC 1.1.1.35
   3-Oxohexadecanoyl-CoA + H+ + NADH ⇌ (S)-3-Hydroxyhexadecanoyl-CoA + NAD+  (cytosol)

19. 3-hydroxyacyl-CoA dehydrogenase (3-oxohexadecanoyl-CoA), EC 1.1.1.35
   (S)-3-Hydroxyhexadecanoyl-CoA + NAD+ → 3-Oxohexadecanoyl-CoA + H+ + NADH  (cytosol)
   Genes: WP_014023894.1

20. 3-hydroxyacyl-CoA dehydrogenase (3-oxooctadecanoyl-CoA), peroxisomal, EC 1.1.1.35
   3-Oxooctadecanoyl-CoA + H+ + NADH ⇌ (S)-3-Hydroxyoctadecanoyl-CoA + NAD+  (cytosol)

21. 3-hydroxyacyl-CoA dehydrogenase (3-oxooctadecanoyl-CoA), EC 1.1.1.35
   (S)-3-Hydroxyoctadecanoyl-CoA + NAD+ → 3-Oxooctadecanoyl-CoA + H+ + NADH  (cytosol)
   Genes: WP_014023894.1

Genes: WP_014023366.1, WP_014023894.1

Subsystem: Membrane Lipid Metabolism